Path2Models BMID000000141007: Peptidoglycan biosynthesis
Organism: Bradyrhizobium sp. (strain ORS278)
14 reactions and 12 genes.
The model assigns no subsystems; reactions are grouped by the KEGG pathway of their KEGG reaction, so a group may be only a fragment of its pathway. Arrows are two-way because the pipeline did not curate directions.

1. UDP-N-acetylmuramoyl-L-alanyl-D-glutamyl-meso-2,6-diaminoheptanedioate:D-alanyl-D-alanine ligase(ADP-forming), EC 6.3.2.10, 6.3.2.15
   H(+) + UDP-N-acetylmuramoyl-L-alanyl-D-glutamyl-6-carboxy-L-lysyl-D-alanyl-D-alanine + ADP + phosphate <-> UDP-N-acetylmuramoyl-L-alanyl-D-gamma-glutamyl-meso-2,6-diaminoheptanedioate(4-) + ATP + D-alanyl-D-alanine  (intracellular)
   Genes: BRADO5663
   KEGG R04617

2. D-alanine:D-alanine ligase (ADP-forming), EC 6.3.2.4
   H(+) + D-alanyl-D-alanine + ADP + phosphate <-> 2 D-alanine zwitterion + ATP  (intracellular)
   Genes: BRADO2810 or BRADO5656
   KEGG R01150

3. UDP-N-acetylmuramoyl-L-alanyl-D-glutamyl-L-lysine:alanyl-D-alanine ligase (ADP-forming), EC 6.3.2.10
   H(+) + ADP + UDP-N-acetyl-alpha-D-muramoyl-L-alanyl-gamma-D-glutamyl-L-lysyl-D-alanyl-D-alanine + phosphate <-> ATP + D-alanyl-D-alanine + UDP-N-acetylmuramoyl-L-alanyl-D-gamma-glutamyl-L-lysine(3-)  (intracellular)
   Genes: BRADO5663
   KEGG R04573

4. UDP-N-acetylmuramoyl-L-alanyl-D-glutamate:(L)-meso-2,6-diaminoheptanedioate gamma-ligase (ADP-forming), EC 6.3.2.13
   H(+) + UDP-N-acetylmuramoyl-L-alanyl-D-gamma-glutamyl-meso-2,6-diaminoheptanedioate(4-) + ADP + phosphate <-> ATP + meso-2,6-diaminopimelic acid dizwitterion + UDP-N-acetylmuramoyl-L-alanyl-D-glutamate(4-)  (intracellular)
   Genes: BRADO5664
   KEGG R02788

5. UDP-N-acetylmuramoyl-L-alanine:D-glutamate ligase(ADP-forming), EC 6.3.2.9
   H(+) + ADP + phosphate + UDP-N-acetylmuramoyl-L-alanyl-D-glutamate(4-) <-> UDP-N-acetylmuramoyl-L-alaninate(3-) + ATP + D-glutamate  (intracellular)
   Genes: BRADO5661
   KEGG R02783

6. UDP-N-acetylmuramate:L-alanine ligase (ADP-forming), EC 6.3.2.8
   H(+) + UDP-N-acetylmuramoyl-L-alaninate(3-) + ADP + phosphate <-> ATP + L-alanine zwitterion + UDP-N-acetyl-alpha-D-muramate  (intracellular)
   Genes: BRADO5658
   KEGG R03193

7. UDP-N-acetylmuramate:NADP+ oxidoreductase, EC 1.1.1.158
   H(+) + NADH(2-) + UDP-N-acetyl-3-O-(1-carboxylatovinyl)-alpha-D-glucosamine <-> UDP-N-acetyl-alpha-D-muramate + NAD(+)  (intracellular)
   Genes: BRADO5657
   KEGG R03191

8. UDP-N-acetylmuramate:NADP+ oxidoreductase, EC 1.1.1.158
   H(+) + UDP-N-acetyl-3-O-(1-carboxylatovinyl)-alpha-D-glucosamine + NADPH <-> NADP(+) + UDP-N-acetyl-alpha-D-muramate  (intracellular)
   Genes: BRADO5657
   KEGG R03192

9. undecaprenyl-diphosphate phosphohydrolase, EC 3.6.1.27
   H2O + Undecaprenyl diphosphate <-> H(+) + ditrans,octacis-undecaprenyl phosphate + phosphate  (intracellular)
   Genes: BRADO0129
   KEGG R05627

10. UDPMurAc(oyl-L-Ala-D-gamma-Glu-L-Lys-D-Ala-D-Ala):undecaprenyl-phosphate phospho-N-acetylmuramoyl-pentapeptide-transferase, EC 2.7.8.13
   undecaprenyldiphosphonato-N-acetylmuramoyl-L-alanyl-D-gamma-glutamyl-L-lysyl-D-alanyl-D-alanine + UMP(2-) <-> UDP-N-acetyl-alpha-D-muramoyl-L-alanyl-gamma-D-glutamyl-L-lysyl-D-alanyl-D-alanine + ditrans,octacis-undecaprenyl phosphate  (intracellular)
   Genes: BRADO5662
   KEGG R05629

11. UDP-N-acetylmuramoyl-L-alanyl-gamma-D-glutamyl-meso-2,6-diaminopimeloyl-D-alanyl-D-alanine:undecaprenyl-phosphate phospho-N-acetylmuramoyl-pentapeptide-transferase, EC 2.7.8.13
   UDP-N-acetylmuramoyl-L-alanyl-D-glutamyl-6-carboxy-L-lysyl-D-alanyl-D-alanine + ditrans,octacis-undecaprenyl phosphate <-> N-acetylmuramoyl-L-alanyl-D-glutamyl-meso-2,6-diaminopimelyl-D-alanyl-D-alanine-diphosphoundecaprenol + UMP(2-)  (intracellular)
   Genes: BRADO5662
   KEGG R05630

12. UDP-N-acetyl-D-glucosamine:undecaprenyl-diphospho-N-acetylmuramoyl-L-alanyl-gamma-D-glutamyl-meso-2,6-diaminopimeloyl-D-alanyl-D-alanine 4-beta-N-acetylglucosaminlytransferase, EC 2.4.1.227
   H(+) + N-acetylmuramoyl-L-alanyl-D-glutamyl-meso-2,6-diaminopimelyl-D-alanyl-D-alanine-diphosphoundecaprenyl-N-acetylglucosamine + UDP <-> N-acetylmuramoyl-L-alanyl-D-glutamyl-meso-2,6-diaminopimelyl-D-alanyl-D-alanine-diphosphoundecaprenol + UDP-N-acetyl-alpha-D-glucosamine(2-)  (intracellular)
   Genes: BRADO5659
   KEGG R05032, R06174

13. Phosphoenolpyruvate:UDP-N-acetyl-D-glucosamine 1-carboxyvinyl-transferase, EC 2.5.1.7
   UDP-N-acetyl-alpha-D-glucosamine(2-) + phosphoenolpyruvate <-> UDP-N-acetyl-3-O-(1-carboxylatovinyl)-alpha-D-glucosamine + phosphate  (intracellular)
   Genes: BRADO0005 or BRADO6639
   KEGG R00660

14. UDP-N-acetyl-D-glucosamine:N-acetyl-alpha-D-muramyl(oyl-L-Ala-gamma-D-Glu-L-Lys-D-Ala-D-Ala)-diphosphoundecaprenol 4-beta-N-acetylglucosaminlytransferase, EC 2.4.1.227
   H(+) + undecaprenyldiphosphonato-N-acetyl-(N-acetylglucosaminyl)muramoyl-L-alanyl-gamma-D-glutamyl-L-lysyl-D-alanyl-D-alanine + UDP <-> undecaprenyldiphosphonato-N-acetylmuramoyl-L-alanyl-D-gamma-glutamyl-L-lysyl-D-alanyl-D-alanine + UDP-N-acetyl-alpha-D-glucosamine(2-)  (intracellular)
   Genes: BRADO5659
   KEGG R05662, R06173